Cardiolipin Biosynthesis CL(18:1(9Z)/18:3(6Z,9Z,12Z)/20:0/20:4(5Z,8Z,11Z,14Z)) (SMP0084930, PW085948)

Organism: Caenorhabditis elegans
Category: Metabolic

Description:
Cardiolipin (CL) is an important component of the inner mitochondrial membrane where it constitutes about 20% of the total lipid composition. It is essential for the optimal function of numerous enzymes that are involved in mitochondrial energy metabolism (Wikipedia). Cardiolipin biosynthesis occurs mainly in the mitochondria, but there also exists an alternative synthesis route for CDP-diacylglycerol that takes place in the endoplasmic reticulum. This second route may supplement this pathway. All membrane-localized enzymes are coloured dark green in the image. First, dihydroxyacetone phosphate (or glycerone phosphate) from glycolysis is used by the cytosolic enzyme glycerol-3-phosphate dehydrogenase [NAD(+)] to synthesize sn-glycerol 3-phosphate. Second, the mitochondrial outer membrane enzyme glycerol-3-phosphate acyltransferase esterifies an acyl-group to the sn-1 position of sn-glycerol 3-phosphate to form 1-acyl-sn-glycerol 3-phosphate (lysophosphatidic acid or LPA). Third, the enzyme 1-acyl-sn-glycerol-3-phosphate acyltransferase converts LPA into phosphatidic acid (PA or 1,2-diacyl-sn-glycerol 3-phosphate) by esterifying an acyl-group to the sn-2 position of the glycerol backbone. PA is then transferred to the inner mitochondrial membrane to continue cardiolipin synthesis. Fourth, magnesium-dependent phosphatidate cytidylyltransferase catalyzes the conversion of PA into CDP-diacylglycerol. Fifth, CDP-diacylglycerol--glycerol-3-phosphate 3-phosphatidyltransferase synthesizes phosphatidylglycerophosphate (PGP). Sixth, phosphatidylglycerophosphatase and protein-tyrosine phosphatase dephosphorylates PGP to form phosphatidylglycerol (PG). Last, cardiolipin synthase catalyzes the synthesis of cardiolipin by transferring a phosphatidyl group from a second CDP-diacylglycerol to PG.

Steps:
1. NADH + Dihydroxyacetone phosphate + Hydrogen Ion => NAD + Glycerol 3-phosphate; catalyst: Glycerol-3-phosphate dehydrogenase [NAD(+)], cytoplasmic (gpdh-2)
2. Oleoyl-CoA + Glycerol 3-phosphate => Coenzyme A + LPA(18:1(9Z)/0:0); catalyst: Probable glycerol-3-phosphate acyltransferase, mitochondrial (acl-6)
3. LPA(18:1(9Z)/0:0) + gamma-Linolenoyl-CoA => Coenzyme A + PA(18:1(9Z)/18:3(6Z,9Z,12Z)); catalyst: Putative 1-acyl-sn-glycerol-3-phosphate acyltransferase acl-1 (acl-1)
4. Transport: PA(18:1(9Z)/18:3(6Z,9Z,12Z)) [Mitochondrial Outer Membrane] => PA(18:1(9Z)/18:3(6Z,9Z,12Z)) [Mitochondrial Inner Membrane]
5. Cytidine triphosphate + PA(18:1(9Z)/18:3(6Z,9Z,12Z)) => CDP-DG(18:1(9Z)/18:3(6Z,9Z,12Z)) + Pyrophosphate; catalyst: Phosphatidate cytidylyltransferase (cdgs-1); EC 2.7.7.41
6. CDP-DG(18:1(9Z)/18:3(6Z,9Z,12Z)) + Glycerol 3-phosphate => Cytidine monophosphate + PGP(18:1(9Z)/18:3(6Z,9Z,12Z)); catalyst: CDP-diacylglycerol--glycerol-3-phosphate 3-phosphatidyltransferase (pgs-1); EC 2.7.8.5
7. Water + PGP(18:1(9Z)/18:3(6Z,9Z,12Z)) => PG(18:1(9Z)/18:3(6Z,9Z,12Z)) + Phosphate; catalyst: Uncharacterized protein (F13D11.3)
8. PG(18:1(9Z)/18:3(6Z,9Z,12Z)) + CDP-DG(20:0/20:4(5Z,8Z,11Z,14Z)) => Cytidine monophosphate + CL(18:1(9Z)/18:3(6Z,9Z,12Z)/20:0/20:4(5Z,8Z,11Z,14Z)); catalyst: Probable cardiolipin synthase (CMP-forming) (crls-1)

Linked pathways:
Glycolysis via Dihydroxyacetone phosphate

Proteins:
Probable glycerol-3-phosphate dehydrogenase 2 (gpdh-2, P34517); Probable cardiolipin synthase (CMP-forming) (crls-1, O01916); Uncharacterized protein (F13D11.3, Q19388); CDP-diacylglycerol--glycerol-3-phosphate 3-phosphatidyltransferase (pgs-1, Q9BL79); Phosphatidate cytidylyltransferase (cdgs-1, P53439); Putative 1-acyl-sn-glycerol-3-phosphate acyltransferase acl-1 (acl-1, Q93841); Probable glycerol-3-phosphate acyltransferase, mitochondrial (acl-6, Q22949)

Metabolites:
CDP-DG(18:1(9Z)/18:3(6Z,9Z,12Z)); CDP-DG(20:0/20:4(5Z,8Z,11Z,14Z)); CL(18:1(9Z)/18:3(6Z,9Z,12Z)/20:0/20:4(5Z,8Z,11Z,14Z)); Coenzyme A; Cytidine monophosphate; Cytidine triphosphate; Dihydroxyacetone phosphate; Glycerol 3-phosphate; Hydrogen Ion; LPA(18:1(9Z)/0:0); NAD; NADH; Oleoyl-CoA; PA(18:1(9Z)/18:3(6Z,9Z,12Z)); PG(18:1(9Z)/18:3(6Z,9Z,12Z)); PGP(18:1(9Z)/18:3(6Z,9Z,12Z)); Phosphate; Pyrophosphate; Water; gamma-Linolenoyl-CoA